One subsystem of 147 (SBRG/bigg_models), a genome-scale metabolic model of an organism or community that the file does not name: 271 reactions and 7 genes (part 2 of 2).

- Glycerol 3-phosphate [extracellular] ⇌ Glycerol 3-phosphate [periplasm]. Glycerol-3-phosphate transport via diffusion (extracellular to periplasm), encoded by ECSF_0244 or ECSF_0850 or ECSF_1329 or ECSF_2097.
- (R)-Glycerate [extracellular] ⇌ (R)-Glycerate [periplasm]. D-glycerate transport via diffusion (extracellular to periplasm), encoded by ECSF_0244 or ECSF_0850 or ECSF_1329 or ECSF_2097.
- Glycolate [extracellular] ⇌ Glycolate [periplasm]. Glycolate transport via diffusion (extracellular to periplasm), encoded by ECSF_0244 or ECSF_0850 or ECSF_1329 or ECSF_2097.
- Glycerol [extracellular] ⇌ Glycerol [periplasm]. Glycerol transport via diffusion (extracellular to periplasm), encoded by ECSF_0244 or ECSF_0850 or ECSF_1329 or ECSF_2097.
- Glycine [extracellular] ⇌ Glycine [periplasm]. Glycine transport via diffusion (extracellular to periplasm), encoded by ECSF_0244 or ECSF_0850 or ECSF_1329 or ECSF_2097.
- GMP [extracellular] ⇌ GMP [periplasm]. GMP transport via diffusion (extracellular to periplasm), encoded by ECSF_1329 or ECSF_2097 or ECSF_0244 or ECSF_0850.
- Guanosine [extracellular] ⇌ Guanosine [periplasm]. Guanosine transport via diffusion (extracellular to periplasm), encoded by ECSF_0244 or ECSF_0850 or ECSF_1329 or ECSF_2097.
- Oxidized glutathione [extracellular] ⇌ Oxidized glutathione [periplasm]. Glutathione (ox) transport via diffusion (extracellular to periplasm), encoded by ECSF_0244 or ECSF_0850 or ECSF_1329 or ECSF_2097.
- Reduced glutathione [extracellular] ⇌ Reduced glutathione [periplasm]. Glutathione transport via diffusion (extracellular to periplasm), encoded by ECSF_0244 or ECSF_0850 or ECSF_1329 or ECSF_2097.
- GTP [extracellular] ⇌ GTP [periplasm]. GTP transport via diffusion (extracellular to periplasm), encoded by ECSF_0244 or ECSF_0850 or ECSF_1329 or ECSF_2097.
- Hydrogen peroxide [extracellular] ⇌ Hydrogen peroxide [periplasm]. Hydrogen peroxide transport via diffusion (external), encoded by ECSF_0244 or ECSF_0850 or ECSF_1329 or ECSF_2097.
- H2O [extracellular] ⇌ H2O [periplasm]. H2O transport via diffusion (extracellular to periplasm), encoded by ECSF_0871 or ECSF_3725 or ECSF_2097 or ECSF_0244 or ECSF_1300 or ECSF_1329 or ECSF_0850 (can also be spontaneous).
- Hydrogen sulfide [extracellular] ⇌ Hydrogen sulfide [periplasm]. H2s transport via diffusion (extracellular to periplasm), encoded by ECSF_0244 or ECSF_0850 or ECSF_1329 or ECSF_2097.
- H2 [extracellular] ⇌ H2 [periplasm]. Hydrogen transport via diffusion (extracellular to periplasm), encoded by ECSF_0244 or ECSF_0850 or ECSF_1329 or ECSF_2097.
- 3-hydroxycinnamic acid [extracellular] ⇌ 3-hydroxycinnamic acid [periplasm]. 3-hydroxycinnamic acid transport via diffusion (extracellular to periplasm), encoded by ECSF_0244 or ECSF_0850 or ECSF_1329 or ECSF_2097.
- Hg2+ [extracellular] ⇌ Hg2+ [periplasm]. Mercury (Hg+2) transport via diffusion (extracellular to periplasm), encoded by ECSF_0244 or ECSF_0850 or ECSF_1329 or ECSF_2097.
- L-Histidine [extracellular] ⇌ L-Histidine [periplasm]. L-histidine transport via diffusion (extracellular to periplasm), encoded by ECSF_0244 or ECSF_0850 or ECSF_1329 or ECSF_2097.
- L-Homoserine [extracellular] ⇌ L-Homoserine [periplasm]. L-homoserine transport via diffusion (extracellular to periplasm), encoded by ECSF_0244 or ECSF_0850 or ECSF_1329 or ECSF_2097.
- 3-(3-hydroxy-phenyl)propionate [extracellular] ⇌ 3-(3-hydroxy-phenyl)propionate [periplasm]. 3-(3-hydroxyphenyl)propionate transport via diffusion (extracellular to periplasm), encoded by ECSF_0850 or ECSF_1329 or ECSF_2097 or ECSF_0244.
- Hexanoate (n-C6:0) [extracellular] ⇌ Hexanoate (n-C6:0) [periplasm]. Hexanoate transport via diffusion (extracellular to periplasm), encoded by ECSF_2097 or ECSF_0244 or ECSF_0850 or ECSF_1329.
- Hypoxanthine [extracellular] ⇌ Hypoxanthine [periplasm]. Hypoxanthine transport via diffusion (extracellular to periplasm), encoded by ECSF_0244 or ECSF_0850 or ECSF_1329 or ECSF_2097.
- H+ [extracellular] ⇌ H+ [periplasm]. Proton transport via diffusion (extracellular to periplasm), encoded by ECSF_0850 or ECSF_1329 or ECSF_2097 or ECSF_0244.
- L-Idonate [extracellular] ⇌ L-Idonate [periplasm]. L-idonate transport via diffusion (extracellular to periplasm), encoded by ECSF_0244 or ECSF_0850 or ECSF_1329 or ECSF_2097.
- L-Isoleucine [extracellular] ⇌ L-Isoleucine [periplasm]. L-isoleucine transport via diffusion (extracellular to periplasm), encoded by ECSF_0244 or ECSF_0850 or ECSF_1329 or ECSF_2097.
- IMP [extracellular] ⇌ IMP [periplasm]. IMP transport via diffusion (extracellular to periplasm), encoded by ECSF_0244 or ECSF_0850 or ECSF_1329 or ECSF_2097.
- Indole [extracellular] ⇌ Indole [periplasm]. Indole transport via diffusion (extracellular to periplasm), encoded by ECSF_0244 or ECSF_0850 or ECSF_1329 or ECSF_2097.
- myo-Inositol [extracellular] ⇌ myo-Inositol [periplasm]. Inositol transport via diffusion (extracellular to periplasm), encoded by ECSF_0244 or ECSF_0850 or ECSF_1329 or ECSF_2097.
- Isethionic acid [extracellular] ⇌ Isethionic acid [periplasm]. Isethionate transport via diffusion (extracellular to periplasm), encoded by ECSF_0244 or ECSF_0850 or ECSF_1329 or ECSF_2097.
- potassium [extracellular] ⇌ potassium [periplasm]. Potassium transport via diffusion (extracellular to periplasm), encoded by ECSF_0244 or ECSF_0850 or ECSF_1329 or ECSF_2097.
- L-Lactate [extracellular] ⇌ L-Lactate [periplasm]. L-LACtex, encoded by ECSF_0850 or ECSF_1329 or ECSF_2097 or ECSF_0244.
- L-alanine-D-glutamate [extracellular] ⇌ L-alanine-D-glutamate [periplasm]. L-alanyl-D-glutamate transport via diffusion (extracellular to periplasm), encoded by ECSF_2097 or ECSF_1329 or ECSF_0244 or ECSF_0850.
- L-alanine-L-glutamate [extracellular] ⇌ L-alanine-L-glutamate [periplasm]. L-alanyl-L-glutamate transport via diffusion (extracellular to periplasm), encoded by ECSF_2097 or ECSF_1329 or ECSF_0244 or ECSF_0850.
- Lactose [extracellular] ⇌ Lactose [periplasm]. Lactose transport via diffusion (extracellular to periplasm), encoded by ECSF_0244 or ECSF_0850 or ECSF_1329 or ECSF_2097.
- L-Leucine [extracellular] ⇌ L-Leucine [periplasm]. L-leucine transport via diffusion (extracellular to periplasm), encoded by ECSF_0244 or ECSF_0850 or ECSF_1329 or ECSF_2097.
- Lipoate [extracellular] ⇌ Lipoate [periplasm]. Lipoate transport via diffusion (extracellular to periplasm), encoded by ECSF_1329 or ECSF_2097 or ECSF_0850 or ECSF_0244.
- L-Lysine [extracellular] ⇌ L-Lysine [periplasm]. L-lysine transport via diffusion (extracellular to periplasm), encoded by ECSF_0244 or ECSF_0850 or ECSF_1329 or ECSF_2097.
- L-Lyxose [extracellular] ⇌ L-Lyxose [periplasm]. L-Lyxose transport via diffusion (extracellular to periplasm), encoded by ECSF_0244 or ECSF_0850 or ECSF_1329 or ECSF_2097.
- D-Malate [extracellular] ⇌ D-Malate [periplasm]. D-Malate transport via diffusion (extracellular to periplasm), encoded by ECSF_2097 or ECSF_1329 or ECSF_0244 or ECSF_0850.
- L-Malate [extracellular] ⇌ L-Malate [periplasm]. Malate transport via diffusion (extracellular to periplasm), encoded by ECSF_0244 or ECSF_0850 or ECSF_1329 or ECSF_2097.
- D-Mannose 6-phosphate [extracellular] ⇌ D-Mannose 6-phosphate [periplasm]. Mannose 6-phosphate transport via diffusion (extracellular to periplasm), encoded by ECSF_0244 or ECSF_0850 or ECSF_1329 or ECSF_2097.
- 2(alpha-D-Mannosyl)-D-glycerate [extracellular] ⇌ 2(alpha-D-Mannosyl)-D-glycerate [periplasm]. 2-O-alpha-mannosyl-D-glycerate transport via diffusion (extracellular to periplasm), encoded by ECSF_0244 or ECSF_0850 or ECSF_1329 or ECSF_2097.
- D-Mannose [extracellular] ⇌ D-Mannose [periplasm]. D-mannose transport via diffusion (extracellular to periplasm), encoded by ECSF_0244 or ECSF_0850 or ECSF_1329 or ECSF_2097.
- Melibiose [extracellular] ⇌ Melibiose [periplasm]. Melibiose transport via diffusion (extracellular to periplasm), encoded by ECSF_0244 or ECSF_0850 or ECSF_1329 or ECSF_2097.
- Methanol [extracellular] ⇌ Methanol [periplasm]. Methanol transport via diffusion (extracellular to periplasm), encoded by ECSF_1329 or ECSF_0850 or ECSF_2097 or ECSF_0244.
- D-Methionine [extracellular] ⇌ D-Methionine [periplasm]. D-methionine transport via diffusion (extracellular to periplasm), encoded by ECSF_0244 or ECSF_0850 or ECSF_1329 or ECSF_2097.
- L-Methionine Sulfoxide [extracellular] ⇌ L-Methionine Sulfoxide [periplasm]. L-methionine S-oxide diffusion (extracellular), encoded by ECSF_0244 or ECSF_0850 or ECSF_1329 or ECSF_2097.
- L-methionine-R-sulfoxide [extracellular] ⇌ L-methionine-R-sulfoxide [periplasm]. L-methionine R-oxide diffusion (extracellular), encoded by ECSF_0244 or ECSF_0850 or ECSF_1329 or ECSF_2097.
- L-Methionine [extracellular] ⇌ L-Methionine [periplasm]. L-methionine transport via diffusion (extracellular to periplasm), encoded by ECSF_0244 or ECSF_0850 or ECSF_1329 or ECSF_2097.
- magnesium [extracellular] ⇌ magnesium [periplasm]. Magnesium (Mg+2) transport via diffusion (extracellular to periplasm), encoded by ECSF_0244 or ECSF_0850 or ECSF_1329 or ECSF_2097.
- minocycline [extracellular] ⇌ minocycline [periplasm]. Minocycline transport via diffusion (extracellular to periplasm), encoded by ECSF_1329 or ECSF_2097 or ECSF_0850 or ECSF_0244.
- S-Methyl-L-methionine [extracellular] ⇌ S-Methyl-L-methionine [periplasm]. S-methyl-L-methionine transport via diffusion (extracellular to periplasm), encoded by ECSF_0244 or ECSF_0850 or ECSF_1329 or ECSF_2097.
- D-Mannitol [extracellular] ⇌ D-Mannitol [periplasm]. Mannitol transport via diffusion (extracellular to periplasm), encoded by ECSF_0244 or ECSF_0850 or ECSF_1329 or ECSF_2097.
- Mn2+ [extracellular] ⇌ Mn2+ [periplasm]. Manganese (Mn+2) transport via diffusion (extracellular to periplasm), encoded by ECSF_0244 or ECSF_0850 or ECSF_1329 or ECSF_2097.
- Molybdate [extracellular] ⇌ Molybdate [periplasm]. Molybdate transport via diffusion (extracellular to periplasm), encoded by ECSF_0244 or ECSF_0850 or ECSF_1329 or ECSF_2097.
- methanesulfonate [extracellular] ⇌ methanesulfonate [periplasm]. Methanesulfonate transport via diffusion (extracellular to periplasm), encoded by ECSF_0244 or ECSF_0850 or ECSF_1329 or ECSF_2097.
- Nitrous oxide [extracellular] ⇌ Nitrous oxide [periplasm]. Nitrious oxide transport via diffusion (extracellular to periplasm), encoded by ECSF_0244 or ECSF_0850 or ECSF_1329 or ECSF_2097.
- Nicotinate [extracellular] ⇌ Nicotinate [periplasm]. Nicotinic acid transport via diffusion (extracellular to periplasm), encoded by ECSF_0244 or ECSF_0850 or ECSF_1329 or ECSF_2097.
- Sodium [extracellular] ⇌ Sodium [periplasm]. Sodium transport via diffusion (extracellular to periplasm), encoded by ECSF_0244 or ECSF_0850 or ECSF_1329 or ECSF_2097.
- Ammonium [extracellular] ⇌ Ammonium [periplasm]. Ammonia transport via diffusion (extracellular to periplasm), encoded by ECSF_0244 or ECSF_0850 or ECSF_1329 or ECSF_2097.
- nickel [extracellular] ⇌ nickel [periplasm]. Nickel transport via diffusion (extracellular to periplasm), encoded by ECSF_0244 or ECSF_0850 or ECSF_1329 or ECSF_2097.
- NMN [extracellular] ⇌ NMN [periplasm]. NMN transport via diffusion (extracellular to periplasm), encoded by ECSF_0244 or ECSF_0850 or ECSF_1329 or ECSF_2097.
- Nitrite [extracellular] ⇌ Nitrite [periplasm]. Nitrite transport via diffusion (extracellular to periplasm), encoded by ECSF_0244 or ECSF_0850 or ECSF_1329 or ECSF_2097.
- Nitrate [extracellular] ⇌ Nitrate [periplasm]. Nitrate transport via diffusion (extracellular to periplasm), encoded by ECSF_1329 or ECSF_0244 or ECSF_0850 or ECSF_2097.
- Nitric oxide [extracellular] ⇌ Nitric oxide [periplasm]. Nitric oxide transport via diffusion (extracellular to periplasm), encoded by ECSF_0244 or ECSF_0850 or ECSF_1329 or ECSF_2097.
- Superoxide anion [extracellular] ⇌ Superoxide anion [periplasm]. Superoxide anion transport via diffusion (extracellular to periplasm), encoded by ECSF_1329 or ECSF_2097 or ECSF_0244 or ECSF_0850.
- O2 [extracellular] ⇌ O2 [periplasm]. Oxygen transport via diffusion (extracellular to periplasm), encoded by ECSF_0244 or ECSF_0850 or ECSF_1329 or ECSF_2097.
- octanoate (n-C8:0) [extracellular] ⇌ octanoate (n-C8:0) [periplasm]. Octanoate transport via diffusion (extracellular to periplasm), encoded by ECSF_0244 or ECSF_0850 or ECSF_1329 or ECSF_2097.
- Ornithine [extracellular] ⇌ Ornithine [periplasm]. Ornithine transport via diffusion (extracellular to periplasm), encoded by ECSF_0244 or ECSF_0850 or ECSF_1329 or ECSF_2097.
- Orotate [extracellular] ⇌ Orotate [periplasm]. Orotate transport via diffusion (extracellular to periplasm), encoded by ECSF_2097 or ECSF_1329 or ECSF_0850 or ECSF_0244.
- Phenylacetaldehyde [extracellular] ⇌ Phenylacetaldehyde [periplasm]. Phenethylacetaldehyde transport via diffusion (extracellular to periplasm), encoded by ECSF_0244 or ECSF_0850 or ECSF_1329 or ECSF_2097.
- Phenethylamine [extracellular] ⇌ Phenethylamine [periplasm]. Phenethylamine transport via diffusion (extracellular to periplasm), encoded by ECSF_0244 or ECSF_0850 or ECSF_1329 or ECSF_2097.
- L-Phenylalanine [extracellular] ⇌ L-Phenylalanine [periplasm]. L-phenylalanine transport via diffusion (extracellular to periplasm), encoded by ECSF_0244 or ECSF_0850 or ECSF_1329 or ECSF_2097.
- Phosphate [extracellular] ⇌ Phosphate [periplasm]. Phosphate transport via diffusion (extracellular to periplasm), encoded by ECSF_0244 or ECSF_0850 or ECSF_1329 or ECSF_2097.
- (R)-Pantothenate [extracellular] ⇌ (R)-Pantothenate [periplasm]. Pantothenate transport via diffusion (extracellular to periplasm), encoded by ECSF_0244 or ECSF_0850 or ECSF_1329 or ECSF_2097.
- Propanal [extracellular] ⇌ Propanal [periplasm]. Propanal transport via diffusion (extracellular to periplasm), encoded by ECSF_0244 or ECSF_0850 or ECSF_1329 or ECSF_2097.
- Propionate (n-C3:0) [extracellular] ⇌ Propionate (n-C3:0) [periplasm]. Propionate transport via diffusion, encoded by ECSF_1329 or ECSF_0850 or ECSF_2097 or ECSF_0244.
- Phenylpropanoate [extracellular] ⇌ Phenylpropanoate [periplasm]. 3-phenylpropionate transport via diffusion (extracellular to periplasm), encoded by ECSF_0244 or ECSF_0850 or ECSF_1329 or ECSF_2097.
- Phosphonate [extracellular] ⇌ Phosphonate [periplasm]. Phosphonate transport via diffusion (extracellular to periplasm), encoded by ECSF_0244 or ECSF_0850 or ECSF_1329 or ECSF_2097.
- L-Prolinylglycine [extracellular] ⇌ L-Prolinylglycine [periplasm]. L-Prolinylglycine transport via diffusion (extracellular to periplasm), encoded by ECSF_0244 or ECSF_0850 or ECSF_1329 or ECSF_2097.
- L-Proline [extracellular] ⇌ L-Proline [periplasm]. L-proline transport via diffusion (extracellular to periplasm), encoded by ECSF_1329 or ECSF_2097 or ECSF_0244 or ECSF_0850.
- psicoselysine [extracellular] ⇌ psicoselysine [periplasm]. Psicoselysine transporter via diffusion (extracellular), encoded by ECSF_2097 or ECSF_1329 or ECSF_0244 or ECSF_0850.
- O-Phospho-L-serine [extracellular] ⇌ O-Phospho-L-serine [periplasm]. Phospho-L-serine transport via diffusion (extracellular to periplasm), encoded by ECSF_0244 or ECSF_0850 or ECSF_1329 or ECSF_2097.
- Putrescine [extracellular] ⇌ Putrescine [periplasm]. Putrescine transport via diffusion (extracellular to periplasm), encoded by ECSF_0244 or ECSF_0850 or ECSF_1329 or ECSF_2097.
- Pyridoxamine [extracellular] ⇌ Pyridoxamine [periplasm]. Pyridoxamine transport via diffusion (extracellular), encoded by ECSF_2097 or ECSF_0850 or ECSF_1329 or ECSF_0244.
- Pyridoxine [extracellular] ⇌ Pyridoxine [periplasm]. Pyridoxine transport via diffusion (extracellular), encoded by ECSF_2097 or ECSF_0850 or ECSF_1329 or ECSF_0244.
- Pyridoxal [extracellular] ⇌ Pyridoxal [periplasm]. Pyridoxal transport via diffusion (extracellular), encoded by ECSF_2097 or ECSF_0850 or ECSF_1329 or ECSF_0244.
- Pyruvate [extracellular] ⇌ Pyruvate [periplasm]. Pyruvate transport via diffusion (extracellular to periplasm), encoded by ECSF_0244 or ECSF_0850 or ECSF_1329 or ECSF_2097.
- Quinate [extracellular] ⇌ Quinate [periplasm]. Quinate transport via diffusion (extracellular to periplasm), encoded by ECSF_2097 or ECSF_1329 or ECSF_0244 or ECSF_0850.
- alpha-D-Ribose 5-phosphate [extracellular] ⇌ alpha-D-Ribose 5-phosphate [periplasm]. Ribose 5-phosphate transport via diffusion (extracellular to periplasm), encoded by ECSF_0244 or ECSF_0850 or ECSF_1329 or ECSF_2097.
- D-Ribose [extracellular] ⇌ D-Ribose [periplasm]. Ribose transport via diffusion (extracellular to periplasm), encoded by ECSF_0244 or ECSF_0850 or ECSF_1329 or ECSF_2097.
- L-Rhamnose [extracellular] ⇌ L-Rhamnose [periplasm]. L-rhamnose transport via diffusion (extracellular to periplasm), encoded by ECSF_2097 or ECSF_0244 or ECSF_0850 or ECSF_1329.
- D-Sorbitol [extracellular] ⇌ D-Sorbitol [periplasm]. D-sorbitol transport via diffusion (extracellular to periplasm), encoded by ECSF_0244 or ECSF_0850 or ECSF_1329 or ECSF_2097.
- Selenate [extracellular] ⇌ Selenate [periplasm]. Selenate transport via diffusion (extracellular to periplasm), encoded by ECSF_1329 or ECSF_0850 or ECSF_2097 or ECSF_0244.
- L-Serine [extracellular] ⇌ L-Serine [periplasm]. L-serine transport via diffusion (extracellular to periplasm), encoded by ECSF_0244 or ECSF_0850 or ECSF_1329 or ECSF_2097.
- Shikimate [extracellular] ⇌ Shikimate [periplasm]. Shikimate transport via diffusion (extracellular to periplasm), encoded by ECSF_0244 or ECSF_0850 or ECSF_1329 or ECSF_2097.
- selenite [extracellular] ⇌ selenite [periplasm]. Selenite transport via diffusion (extracellular to periplasm), encoded by ECSF_1329 or ECSF_0850 or ECSF_2097 or ECSF_0244.
- sulfur dioxide [extracellular] ⇌ sulfur dioxide [periplasm]. SO2 transport via diffusion (extracellular to periplasm), encoded by ECSF_0244 or ECSF_0850 or ECSF_1329 or ECSF_2097.
- Sulfite [extracellular] ⇌ Sulfite [periplasm]. Sulfite transport via diffusion (extracellular to periplasm), encoded by ECSF_0244 or ECSF_0850 or ECSF_1329 or ECSF_2097.
- Sulfate [extracellular] ⇌ Sulfate [periplasm]. Sulfate transport via diffusion (extracellular to periplasm), encoded by ECSF_0244 or ECSF_0850 or ECSF_1329 or ECSF_2097.
- Spermidine [extracellular] ⇌ Spermidine [periplasm]. Spermidine transport via diffusion (extracellular to periplasm), encoded by ECSF_0244 or ECSF_0850 or ECSF_1329 or ECSF_2097.
- Succinate [extracellular] ⇌ Succinate [periplasm]. Succinate transport via diffusion (extracellular to periplasm), encoded by ECSF_0244 or ECSF_0850 or ECSF_1329 or ECSF_2097.
- Sucrose [extracellular] ⇌ Sucrose [periplasm]. Sucrose transport transport via diffusion (extracellular to periplasm), encoded by ECSF_0244 or ECSF_0850 or ECSF_1329 or ECSF_2097.
- sulfoacetate [extracellular] ⇌ sulfoacetate [periplasm]. Sulfoaceate transport via diffusion (extracellular to periplasm), encoded by ECSF_1329 or ECSF_2097 or ECSF_0244 or ECSF_0850.
- D-tartrate [extracellular] ⇌ D-tartrate [periplasm]. D-tartrate transport via diffusion (extracellular to periplasm), encoded by ECSF_1329 or ECSF_2097 or ECSF_0244 or ECSF_0850.
- L-tartrate [extracellular] ⇌ L-tartrate [periplasm]. Tartrate transport via diffusion (extracellular to periplasm), encoded by ECSF_0244 or ECSF_0850 or ECSF_1329 or ECSF_2097.
- Taurine [extracellular] ⇌ Taurine [periplasm]. Taurine transport via diffusion (extracellular to periplasm), encoded by ECSF_0244 or ECSF_0850 or ECSF_1329 or ECSF_2097.
- Thiocyanate [extracellular] ⇌ Thiocyanate [periplasm]. Thiocyanate transport via diffusion (extracellular to periplasm), encoded by ECSF_0244 or ECSF_0850 or ECSF_1329 or ECSF_2097.
- Thymidine [extracellular] ⇌ Thymidine [periplasm]. Thymidine transport via diffusion (extracellular to periplasm), encoded by ECSF_0244 or ECSF_0850 or ECSF_1329 or ECSF_2097.
- Thiamin [extracellular] ⇌ Thiamin [periplasm]. Thiamine transport via diffusion (extracellular to periplasm), encoded by ECSF_0244 or ECSF_0850 or ECSF_1329 or ECSF_2097.
- L-Threonine O-3-phosphate [extracellular] ⇌ L-Threonine O-3-phosphate [periplasm]. Phospho-L-threonine transport via diffusion (extracellular to periplasm), encoded by ECSF_0244 or ECSF_0850 or ECSF_1329 or ECSF_2097.
- L-Threonine [extracellular] ⇌ L-Threonine [periplasm]. L-threonine transport via diffusion (extracellular to periplasm), encoded by ECSF_0244 or ECSF_0850 or ECSF_1329 or ECSF_2097.
- Thymine [extracellular] ⇌ Thymine [periplasm]. Thymine transport via diffusion (extracellular to periplasm), encoded by ECSF_0850 or ECSF_1329 or ECSF_2097 or ECSF_0244.
- Trimethylamine N-oxide [extracellular] ⇌ Trimethylamine N-oxide [periplasm]. Trimethylamine N-oxide transport via diffusion (extracellular to periplasm), encoded by ECSF_0244 or ECSF_0850 or ECSF_1329 or ECSF_2097.
- trimethylamine [extracellular] ⇌ trimethylamine [periplasm]. Trimethylamine transport via diffusion (extracellular to periplasm), encoded by ECSF_0244 or ECSF_0850 or ECSF_1329 or ECSF_2097.
- Trehalose [extracellular] ⇌ Trehalose [periplasm]. Trehalose transport via diffusion (extracellular to periplasm), encoded by ECSF_0244 or ECSF_0850 or ECSF_1329 or ECSF_2097.
- L-Tryptophan [extracellular] ⇌ L-Tryptophan [periplasm]. L-tryptophan transport via diffusion (extracellular to periplasm), encoded by ECSF_0244 or ECSF_0850 or ECSF_1329 or ECSF_2097.
- Thiosulfate [extracellular] ⇌ Thiosulfate [periplasm]. Thiosulfate transport via diffusion (extracellular to periplasm), encoded by ECSF_0244 or ECSF_0850 or ECSF_1329 or ECSF_2097.
- tetracycline [extracellular] ⇌ tetracycline [periplasm]. Tetracycline transport via diffusion (extracellular to periplasm), encoded by ECSF_1329 or ECSF_2097 or ECSF_0850 or ECSF_0244.
- tungstate [extracellular] ⇌ tungstate [periplasm]. Tungstate transport via diffusion (extracellular to periplasm), encoded by ECSF_2097 or ECSF_1329 or ECSF_0244 or ECSF_0850.
- Tyramine [extracellular] ⇌ Tyramine [periplasm]. Tyramine transport via diffusion (extracellular to periplasm), encoded by ECSF_0244 or ECSF_0850 or ECSF_1329 or ECSF_2097.
- Phosphotyrosine [extracellular] ⇌ Phosphotyrosine [periplasm]. Phopho-L-tyrosine transport via diffusion (extracellular to periplasm), encoded by ECSF_2097 or ECSF_0244 or ECSF_0850 or ECSF_1329.
- L-Tyrosine [extracellular] ⇌ L-Tyrosine [periplasm]. L-tyrosine transport via diffusion (extracellular to periplasm), encoded by ECSF_0244 or ECSF_0850 or ECSF_1329 or ECSF_2097.
- UDP-N-acetyl-D-glucosamine [extracellular] ⇌ UDP-N-acetyl-D-glucosamine [periplasm]. UDP-N-acetyl-D-glucosamine transport via diffusion (extracellular to periplasm), encoded by ECSF_0244 or ECSF_0850 or ECSF_1329 or ECSF_2097.
- UDP-N-acetyl-D-galactosamine [extracellular] ⇌ UDP-N-acetyl-D-galactosamine [periplasm]. UDP-N-acetyl-D-galactosamine transport via diffusion (extracellular to periplasm), encoded by ECSF_0244 or ECSF_0850 or ECSF_1329 or ECSF_2097.
- UDPgalactose [extracellular] ⇌ UDPgalactose [periplasm]. UDPgalactose transport via diffusion (extracellular to periplasm), encoded by ECSF_0244 or ECSF_0850 or ECSF_1329 or ECSF_2097.
- UDP-D-glucuronate [extracellular] ⇌ UDP-D-glucuronate [periplasm]. UDP-D-glucuronate transport via diffusion (extracellular to periplasm), encoded by ECSF_0244 or ECSF_0850 or ECSF_1329 or ECSF_2097.
- UDPglucose [extracellular] ⇌ UDPglucose [periplasm]. UDPglucose transport via diffusion (extracellular to periplasm), encoded by ECSF_0244 or ECSF_0850 or ECSF_1329 or ECSF_2097.
- UMP [extracellular] ⇌ UMP [periplasm]. UMP transport via diffusion (extracellular to periplasm), encoded by ECSF_0850 or ECSF_1329 or ECSF_2097 or ECSF_0244.
- Uracil [extracellular] ⇌ Uracil [periplasm]. Uracil transport via diffusion (extracellular to periplasm), encoded by ECSF_0244 or ECSF_0850 or ECSF_1329 or ECSF_2097.
- Urea [extracellular] ⇌ Urea [periplasm]. Urea transport via diffusion (extracellular to periplasm), encoded by ECSF_0244 or ECSF_0850 or ECSF_1329 or ECSF_2097.
- L-Valine [extracellular] ⇌ L-Valine [periplasm]. L-valine transport via diffusion (extracellular to periplasm), encoded by ECSF_0244 or ECSF_0850 or ECSF_1329 or ECSF_2097.
- Xanthine [extracellular] ⇌ Xanthine [periplasm]. Xanthine transport via diffusion (extracellular to periplasm), encoded by ECSF_0244 or ECSF_0850 or ECSF_1329 or ECSF_2097.
- Xanthosine 5'-phosphate [extracellular] ⇌ Xanthosine 5'-phosphate [periplasm]. XMP transport via diffusion (extracellular to periplasm), encoded by ECSF_0244 or ECSF_0850 or ECSF_1329 or ECSF_2097.
- Xanthosine [extracellular] ⇌ Xanthosine [periplasm]. Xanthosine transport via diffusion (extracellular to periplasm), encoded by ECSF_0244 or ECSF_0850 or ECSF_1329 or ECSF_2097.
- L-Xylulose [extracellular] ⇌ L-Xylulose [periplasm]. L-xylulose transport via diffusion (extracellular to periplasm), encoded by ECSF_0244 or ECSF_0850 or ECSF_1329 or ECSF_2097.
- D-Xylose [extracellular] ⇌ D-Xylose [periplasm]. D-xylose transport via diffusion (extracellular to periplasm), encoded by ECSF_0244 or ECSF_0850 or ECSF_1329 or ECSF_2097.
- Zinc [extracellular] ⇌ Zinc [periplasm]. Zinc (Zn+2) transport via diffusion (extracellular to periplasm), encoded by ECSF_0244 or ECSF_0850 or ECSF_1329 or ECSF_2097.
- D-Arabinose [extracellular] ⇌ D-Arabinose [periplasm]. D-arabinose transport via diffusion (extracellular to periplasm), encoded by ECSF_0244 or ECSF_0850 or ECSF_1329 or ECSF_2097.

Subsystem: Transport, Outer Membrane Porin